A KEGG organism pathway
Organism: Asterias amurensis (Northern Pacific seastar) (Eukaryotes > Animals > other Deuterostomes > Echinoderms)
The steps and any description are KEGG's general ones. This genome's genes are matched to them by orthology.
Only part of this genome's gene assignments is listed here. (part 7 of 9)

Further reactions
* UMP <=> Uridine. dGTP + Uridine <=> dGDP + UMP (R01880). Catalysed by uridine kinase: 139948048, 139952057.
* UMP <=> Uridine. dTTP + Uridine <=> dTDP + UMP (R02097). Catalysed by uridine kinase: 139948048, 139952057.
* UMP <=> Uridine. dCTP + Uridine <=> dCDP + UMP (R02327). Catalysed by uridine kinase: 139948048, 139952057.
* UMP <=> Uridine. dUTP + Uridine <=> dUDP + UMP (R02332). Catalysed by uridine kinase: 139948048, 139952057.
* Riboflavin <=> FMN. FMN + H2O <=> Riboflavin + Orthophosphate (R00548, EC 3.1.3.2). Catalysed by tartrate-resistant acid phosphatase type 5: 139945992; lysosomal acid phosphatase: 139939893.
* FAD <=> FMN. FAD + H2O <=> AMP + FMN (R00160, EC 3.6.1.9). Catalysed by ectonucleotide pyrophosphatase/phosphodiesterase family member 1/3: 139952066, 139952067.
* Thiamin diphosphate <=> Thiamin monophosphate. Thiamin diphosphate + H2O <=> Thiamin monophosphate + Orthophosphate (R00615, EC 3.6.1.15). Catalysed by nucleoside-triphosphatase: 139937658.
* Thiamin diphosphate <=> Thiamin triphosphate. Thiamin triphosphate + H2O <=> Thiamin diphosphate + Orthophosphate (R00618, EC 3.6.1.28). Catalysed by thiamine-triphosphatase: 139934958.
* 1-Phosphatidyl-D-myo-inositol <=> Inositol 1-phosphate. 1-Phosphatidyl-D-myo-inositol + H2O <=> Inositol 1-phosphate + 1,2-Diacyl-sn-glycerol (R03332, EC 3.1.4.11). Catalysed by phosphatidylinositol phospholipase C, gamma-1: 139934407; phosphatidylinositol phospholipase C, delta: 139940055; phosphatidylinositol phospholipase C, beta: 139947976, 139948012; phosphatidylinositol phospholipase C, epsilon: 139940429; phosphatidylinositol phospholipase C, eta: 139950226.
* Inositol 1-phosphate <=> myo-Inositol. Inositol 1-phosphate + H2O <=> myo-Inositol + Orthophosphate (R01185, EC 3.1.3.25). Catalysed by myo-inositol-1(or 4)-monophosphatase: 139934987.
* myo-Inositol <=> 2,4,6/3,5-Pentahydroxycyclohexanone. myo-Inositol + NAD+ <=> 2,4,6/3,5-Pentahydroxycyclohexanone + NADH + H+ (R01183, EC 1.1.1.18). Catalysed by myo-inositol 2-dehydrogenase / D-chiro-inositol 1-dehydrogenase: 139950526.
* myo-Inositol + CDP-diacylglycerol <=> 1-Phosphatidyl-D-myo-inositol. CDP-diacylglycerol + myo-Inositol <=> CMP + 1-Phosphatidyl-D-myo-inositol (R01802, EC 2.7.8.11). Catalysed by CDP-diacylglycerol--inositol 3-phosphatidyltransferase: 139938956.
* 1-Phosphatidyl-D-myo-inositol <=> 1-Phosphatidyl-1D-myo-inositol 3-phosphate. ATP + 1-Phosphatidyl-D-myo-inositol <=> ADP + 1-Phosphatidyl-1D-myo-inositol 3-phosphate (R03362, EC 2.7.1.137, 2.7.1.154). Catalysed by phosphatidylinositol 3-kinase: 139941511; phosphatidylinositol-4-phosphate 3-kinase: 139954009.
* 1-Phosphatidyl-D-myo-inositol <=> 1-Phosphatidyl-1D-myo-inositol 4-phosphate. 1-Phosphatidyl-1D-myo-inositol 4-phosphate + H2O <=> 1-Phosphatidyl-D-myo-inositol + Orthophosphate (R11680, EC 3.1.3.-). Catalysed by phosphatidylinositol 4-phosphatase: 139934869; phosphatidylinositol 4-phosphatase: 139940728.
* 1-Phosphatidyl-1D-myo-inositol 4-phosphate <=> 1-Phosphatidyl-D-myo-inositol 4,5-bisphosphate. 1-Phosphatidyl-D-myo-inositol 4,5-bisphosphate + H2O <=> 1-Phosphatidyl-1D-myo-inositol 4-phosphate + Orthophosphate (R04404, EC 3.1.3.36). Catalysed by inositol polyphosphate 5-phosphatase INPP5B/F: 139947564; inositol polyphosphate 5-phosphatase INPP5E: 139948302; synaptojanin: 139943035.
* 1-Phosphatidyl-1D-myo-inositol 4-phosphate <=> 1-Phosphatidyl-1D-myo-inositol 3,4-bisphosphate. ATP + 1-Phosphatidyl-1D-myo-inositol 4-phosphate <=> ADP + 1-Phosphatidyl-1D-myo-inositol 3,4-bisphosphate (R05795, EC 2.7.1.154). Catalysed by phosphatidylinositol-4-phosphate 3-kinase: 139954009.
* 1-Phosphatidyl-1D-myo-inositol 3,4-bisphosphate <=> 1-Phosphatidyl-1D-myo-inositol 3-phosphate. 1-Phosphatidyl-1D-myo-inositol 3,4-bisphosphate + H2O <=> 1-Phosphatidyl-1D-myo-inositol 3-phosphate + Orthophosphate (R07299, EC 3.1.3.66). Catalysed by inositol polyphosphate-4-phosphatase: 139936752.
* (GlcN)1 (Ino(acyl)-P)1 (Man)3 (EtN)1 (P)1 <=> (GlcN)1 (Ino(acyl)-P)1 (Man)4 (EtN)1 (P)1. Dolichyl phosphate D-mannose + G00149 <=> Dolichyl phosphate + G00140 (R07129, EC 2.4.1.-). Catalysed by GPI mannosyltransferase 4: 139945474.
* (GlcN)1 (Ino(acyl)-P)1 (Man)4 (EtN)1 (P)1 <=> (GlcN)1 (Ino(acyl)-P)1 (Man)4 (EtN)2 (P)2. Phosphatidylethanolamine + G00140 <=> 1,2-Diacyl-sn-glycerol + G00141 (R05923, EC 2.7.-.-). Catalysed by GPI ethanolamine phosphate transferase 2/3 subunit F: 139939902; GPI ethanolamine phosphate transferase 3 subunit O: 139942057.
* (GlcN)1 (Ino(acyl)-P)1 (Man)4 (EtN)2 (P)2 <=> (GlcN)1 (Ino(acyl)-P)1 (Man)4 (EtN)3 (P)3. Phosphatidylethanolamine + G00141 <=> 1,2-Diacyl-sn-glycerol + G00151 (R05924, EC 2.7.-.-). Catalysed by GPI ethanolamine phosphate transferase 2/3 subunit F: 139939902; ethanolamine phosphate transferase 2 subunit G: 139946588.
* 2-Polyprenyl-6-methoxyphenol <=> 2-Polyprenyl-6-methoxy-1,4-benzoquinone. 2-Polyprenyl-6-methoxyphenol + Oxygen <=> 2-Polyprenyl-6-methoxy-1,4-benzoquinone + H2O (R08773, EC 1.14.13.-). Catalysed by 4-hydroxy-3-polyprenylbenzoate 5-hydroxylase / 2-methoxy-6-polyprenylphenol 4-hydroxylase: 139941732.
* 2-Polyprenyl-6-methoxy-1,4-benzoquinone <=> 2-Polyprenyl-3-methyl-6-methoxy-1,4-benzoquinone. 2-Polyprenyl-6-methoxy-1,4-benzoquinone + S-Adenosyl-L-methionine <=> 2-Polyprenyl-3-methyl-6-methoxy-1,4-benzoquinone + S-Adenosyl-L-homocysteine (R08774). Catalysed by 2-methoxy-6-polyprenyl-1,4-benzoquinol methylase: 139938294.
* L-Homocysteine <=> L-Methionine. S-Methyl-L-methionine + L-Homocysteine <=> 2 L-Methionine (R11063, EC 2.1.1.10). Catalysed by homocysteine S-methyltransferase: 139945587.
* UDP-glucose <=> D-Glucose 1-phosphate. UDP-glucose + H2O <=> UMP + D-Glucose 1-phosphate (R00287, EC 3.6.1.9). Catalysed by ectonucleotide pyrophosphatase/phosphodiesterase family member 1/3: 139952066, 139952067.
* Sucrose <=> D-Glucose + D-Fructose. Sucrose + H2O <=> D-Fructose + D-Glucose (R00801, EC 3.2.1.10, 3.2.1.20, 3.2.1.48). Catalysed by sucrase-isomaltase: 139945295; lysosomal alpha-glucosidase: 139944823.
* alpha,alpha-Trehalose <=> D-Glucose. alpha,alpha-Trehalose + H2O <=> 2 D-Glucose (R00010, EC 3.2.1.28). Catalysed by alpha,alpha-trehalase: 139951343.
* Cellobiose <=> D-Glucose. Cellobiose + H2O <=> 2 D-Glucose (R00306, EC 3.2.1.21). Catalysed by beta-glucosidase: 139942017.
* Cellodextrin <=> Cellobiose. Cellodextrin + (n-2) H2O <=> (n-2) D-Glucose + Cellobiose (R02887, EC 3.2.1.21). Catalysed by beta-glucosidase: 139942017.
* beta-D-Glucoside <=> D-Glucose. beta-D-Glucoside + H2O <=> D-Glucose + ROH (R03527, EC 3.2.1.21). Catalysed by beta-glucosidase: 139942017.
* UDP-glucuronate <=> D-Glucuronate. UDP-glucuronate + H2O <=> UDP + D-Glucuronate (R08615, EC 2.4.1.17). Catalysed by glucuronosyltransferase: 139935262, 139948853.
* D-Glucuronolactone <=> D-Glucarate. D-Glucuronolactone + NAD+ + 2 H2O <=> D-Glucarate + NADH + H+ (R02957, EC 1.2.1.3). Catalysed by aldehyde dehydrogenase (NAD+): 139941353, 139941585; aldehyde dehydrogenase family 9 member A1: 139948431; aldehyde dehydrogenase family 7 member A1: 139942021.
* L-Arabitol <=> L-Arabinose. L-Arabitol + NAD+ <=> L-Arabinose + NADH + H+ (R01758, EC 1.1.1.21). Catalysed by aldehyde reductase: 139940349.
* L-Arabitol <=> L-Arabinose. L-Arabitol + NADP+ <=> L-Arabinose + NADPH + H+ (R01759, EC 1.1.1.21). Catalysed by aldehyde reductase: 139940349.
* (GlcNAc)3 (Man)3 (Asn)1 <=> (GlcNAc)3 (LFuc)1 (Man)3 (Asn)1. GDP-L-fucose + G00014 <=> GDP + G10770 (R09319, EC 2.4.1.68). Catalysed by glycoprotein 6-alpha-L-fucosyltransferase: 139944394.
* (GlcNAc)3 (LFuc)1 (Man)3 (Asn)1 <=> (GlcNAc)3 (LFuc)2 (Man)3. GDP-L-fucose + G10770 <=> GDP + G05477 (R11318, EC 2.4.1.214). Catalysed by glycoprotein 3-alpha-L-fucosyltransferase: 139937156, 139937158, 139945173, 139945800, 139946558, 139952878.
* (GlcNAc)4 (Man)3 (Xyl)1 (Asn)1 <=> (GlcNAc)4 (LFuc)1 (Man)3 (Xyl)1 (Asn)1. GDP-L-fucose + G00179 <=> GDP + G13056 (R09318, EC 2.4.1.214). Catalysed by glycoprotein 3-alpha-L-fucosyltransferase: 139937156, 139937158, 139945173, 139945800, 139946558, 139952878.
* Indole-3-acetaldehyde <=> Indole-3-acetate. Indole-3-acetaldehyde + NAD+ + H2O <=> Indole-3-acetate + NADH + H+ (R02678, EC 1.2.1.3). Catalysed by aldehyde dehydrogenase (NAD+): 139941353, 139941585; aldehyde dehydrogenase family 9 member A1: 139948431; aldehyde dehydrogenase family 7 member A1: 139942021.
* 3,4-Dihydroxyphenylacetaldehyde <=> 3,4-Dihydroxyphenylacetate. 3,4-Dihydroxyphenylacetaldehyde + NAD+ + H2O <=> 3,4-Dihydroxyphenylacetate + NADH + H+ (R03300, EC 1.2.1.5). Catalysed by aldehyde dehydrogenase (NAD(P)+): 139943262.
* 3,4-Dihydroxyphenylacetaldehyde <=> 3,4-Dihydroxyphenylacetate. 3,4-Dihydroxyphenylacetaldehyde + NADP+ + H2O <=> 3,4-Dihydroxyphenylacetate + NADPH + H+ (R03302, EC 1.2.1.5). Catalysed by aldehyde dehydrogenase (NAD(P)+): 139943262.
* L-Formylkynurenine <=> Formylanthranilate. L-Formylkynurenine + H2O <=> Formylanthranilate + L-Alanine (R03936, EC 3.7.1.3). Catalysed by kynureninase: 139950029.
* Formylanthranilate <=> Anthranilate. Formylanthranilate + H2O <=> Formate + Anthranilate (R00988, EC 3.5.1.9). Catalysed by arylformamidase: 139947901.
* Anthranilate <=> L-Kynurenine. L-Kynurenine + H2O <=> Anthranilate + L-Alanine (R00987, EC 3.7.1.3). Catalysed by kynureninase: 139950029.
* L-Kynurenine <=> 4-(2-Aminophenyl)-2,4-dioxobutanoate. L-Kynurenine + 2-Oxoglutarate <=> 4-(2-Aminophenyl)-2,4-dioxobutanoate + L-Glutamate (R01956, EC 2.6.1.7). Catalysed by kynurenine---oxoglutarate transaminase / cysteine-S-conjugate beta-lyase / glutamine---phenylpyruvate transaminase: 139948293.
* 3-Hydroxyanthranilate <=> Cinnavalininate. 2 3-Hydroxyanthranilate + 4 Oxygen <=> Cinnavalininate + 2 Superoxide + 2 Hydrogen peroxide + 2 H+ (R02670, EC 1.11.1.6). Catalysed by catalase: 139939429.
* Nicotinate D-ribonucleotide <=> Nicotinate. Nicotinate D-ribonucleotide + Diphosphate + ADP + Orthophosphate <=> Nicotinate + 5-Phospho-alpha-D-ribose 1-diphosphate + ATP + H2O + H+ (R01724, EC 6.3.4.21). Catalysed by nicotinate phosphoribosyltransferase: 139949704.
* Nicotinate D-ribonucleotide <=> Deamino-NAD+. Deamino-NAD+ + H2O <=> AMP + Nicotinate D-ribonucleotide (R03004, EC 3.6.1.22, 3.6.1.9). Catalysed by ectonucleotide pyrophosphatase/phosphodiesterase family member 1/3: 139952066, 139952067; NAD+ diphosphatase: 139953041.
* Nicotinate D-ribonucleotide <=> Nicotinate D-ribonucleoside. Nicotinate D-ribonucleotide + H2O <=> Nicotinate D-ribonucleoside + Orthophosphate (R03346, EC 3.1.3.5). Catalysed by 5'-nucleotidase: 139934745.
* Nicotinate D-ribonucleoside <=> Nicotinate. Nicotinate D-ribonucleoside + Orthophosphate <=> Nicotinate + alpha-D-Ribose 1-phosphate + H+ (R02295, EC 2.4.2.1). Catalysed by purine-nucleoside phosphorylase: 139941834.
* NAD+ <=> Nicotinamide. NAD+ + H2O <=> Nicotinamide + ADP-ribose (R00102, EC 3.2.2.6). Catalysed by ADP-ribosyl cyclase 1: 139945236; ADP-ribosyl cyclase 2: 139945328; NAD(+) hydrolase SARM1: 139938995.
* NAD+ <=> Nicotinamide. NAD+ + Histone N6-acetyl-L-lysine + H2O <=> Nicotinamide + Histone-L-lysine + O-Acetyl-ADP-ribose + H+ (R10633, EC 2.3.1.286). Catalysed by NAD-dependent protein deacetylase sirtuin 1: 139952929; NAD-dependent protein deacetylase sirtuin 2: 139942800; NAD-dependent protein deacetylase sirtuin 3: 139953645; NAD-dependent protein deacetylase/lipoamidase sirtuin 4: 139938385; NAD-dependent protein deacetylase sirtuin 5: 139941070; NAD-dependent protein deacetylase sirtuin 6: 139941552; NAD-dependent protein deacetylase sirtuin 7: 139943883.
* NAD+ <=> Nicotinamide. NAD+ + Protein N6-acetyl-L-lysine + H2O <=> Nicotinamide + Protein lysine + O-Acetyl-ADP-ribose + H+ (R10634, EC 2.3.1.286). Catalysed by NAD-dependent protein deacetylase sirtuin 1: 139952929; NAD-dependent protein deacetylase sirtuin 2: 139942800; NAD-dependent protein deacetylase sirtuin 3: 139953645; NAD-dependent protein deacetylase/lipoamidase sirtuin 4: 139938385; NAD-dependent protein deacetylase sirtuin 5: 139941070; NAD-dependent protein deacetylase sirtuin 6: 139941552; NAD-dependent protein deacetylase sirtuin 7: 139943883.
* NAD+ <=> NADP+. NADPH + NAD+ + H+ <=> NADP+ + NADH + H+ (R13176, EC 7.1.1.1). Catalysed by proton-translocating NAD(P)+ transhydrogenase: 139937366.
* dGDP <=> dGTP. dGTP + Pyruvate <=> dGDP + Phosphoenolpyruvate (R01858, EC 2.7.1.40). Catalysed by pyruvate kinase: 139937763.
* dGDP <=> dGMP. ATP + dGMP <=> ADP + dGDP (R02090, EC 2.7.4.8). Catalysed by guanylate kinase: 139939693.
* dCDP <=> dCMP. ATP + dCMP <=> ADP + dCDP (R01665, EC 2.7.4.14). Catalysed by UMP-CMP kinase: 139946148.
* Links Enzyme N6-(lipoyl)lysine + 4-Methyl-2-oxopentanoate and [Dihydrolipoyllysine-residue (2-methylpropanoyl)transferase] S-(3-methylbutanoyl)dihydrolipoyllysine. 4-Methyl-2-oxopentanoate + Enzyme N6-(lipoyl)lysine <=> [Dihydrolipoyllysine-residue (2-methylpropanoyl)transferase] S-(3-methylbutanoyl)dihydrolipoyllysine + CO2 (R01702, EC 1.2.4.4). Catalysed by 2-oxoisovalerate dehydrogenase E1 component subunit alpha: 139945965; 2-oxoisovalerate dehydrogenase E1 component subunit beta: 139947064.
* 4-Guanidinobutanoate <=> 4-Aminobutanoate. L-Arginine + 4-Aminobutanoate <=> L-Ornithine + 4-Guanidinobutanoate (R01989, EC 2.1.4.1). Catalysed by glycine amidinotransferase: 139949609.
* 4-Aminobutanoate <=> Homocarnosine. Homocarnosine + H2O <=> 4-Aminobutanoate + L-Histidine (R01992, EC 3.4.13.18). Catalysed by cytosolic nonspecific dipeptidase: 139953825.
* 4-Guanidinobutanoate <=> 4-Aminobutanoate. 4-Guanidinobutanoate + H2O <=> 4-Aminobutanoate + Urea (R01990, EC 3.5.3.7). Catalysed by taurocyamine/4-guanidinobutanoate/3-guanidinopropanoate hydrolase: 139945283.
* D-Arginine <=> 5-Guanidino-2-oxopentanoate. D-Arginine + H2O + Oxygen <=> 5-Guanidino-2-oxopentanoate + Ammonia + Hydrogen peroxide (R02923, EC 1.4.3.3). Catalysed by D-amino-acid oxidase: 139952267.
* Pyridoxal phosphate <=> Pyridoxamine phosphate. Pyridoxamine phosphate + H2O + Oxygen <=> Pyridoxal phosphate + Ammonia + Hydrogen peroxide (R00277, EC 1.4.3.5). Catalysed by pyridoxamine 5'-phosphate oxidase: 139948988.
* Pyridoxamine phosphate <=> Pyridoxamine. ATP + Pyridoxamine <=> ADP + Pyridoxamine phosphate (R02493, EC 2.7.1.35). Catalysed by pyridoxine kinase: 139947222.
* Pyridoxamine phosphate <=> Pyridoxamine. Pyridoxamine + Orthophosphate <=> Pyridoxamine phosphate + H2O (R02494, EC 3.1.3.74). Catalysed by pyridoxal phosphate phosphatase PHOSPHO2: 139948832.
* D-Gluconic acid <=> D-Glucono-1,5-lactone. D-Glucono-1,5-lactone + H2O <=> D-Gluconic acid (R01519, EC 3.1.1.17). Catalysed by gluconolactonase: 139948469.
* D-Gluconic acid <=> 6-Phospho-D-gluconate. ATP + D-Gluconic acid <=> ADP + 6-Phospho-D-gluconate (R01737, EC 2.7.1.12). Catalysed by gluconokinase: 139941333.
* O-Phospho-L-serine <=> L-Cysteine. O-Phospho-L-serine + Hydrogen sulfide <=> L-Cysteine + Orthophosphate (R07274, EC 2.5.1.47). Catalysed by cysteine synthase: 139935481.
* Pregnenolone <=> 3beta-Hydroxypregn-5-en-20-one sulfate. Pregnenolone + Sulfate <=> 3beta-Hydroxypregn-5-en-20-one sulfate + H2O (R08942, EC 3.1.6.2). Catalysed by steryl-sulfatase: 139940470.
* Pregnenolone <=> 3beta-Hydroxypregn-5-en-20-one sulfate. Pregnenolone + 3'-Phosphoadenylyl sulfate <=> 3beta-Hydroxypregn-5-en-20-one sulfate + Adenosine 3',5'-bisphosphate (R08978, EC 2.8.2.2). Catalysed by alcohol sulfotransferase: 139939759.
* Androstenedione <=> 5alpha-Androstane-3,17-dione. 5alpha-Androstane-3,17-dione + NADP+ <=> Androstenedione + NADPH + H+ (R10242, EC 1.3.1.22). Catalysed by 3-oxo-5-alpha-steroid 4-dehydrogenase 3 / polyprenol reductase: 139936180.
* Androsterone <=> Androsterone glucuronide. Androsterone + UDP-glucuronate <=> Androsterone glucuronide + UDP (R02478, EC 2.4.1.17). Catalysed by glucuronosyltransferase: 139935262, 139948853.
* Dehydroepiandrosterone <=> Dehydroepiandrosterone sulfate. Dehydroepiandrosterone sulfate + H2O <=> Dehydroepiandrosterone + Sulfate (R03404, EC 3.1.6.2). Catalysed by steryl-sulfatase: 139940470.
* Dehydroepiandrosterone <=> Dehydroepiandrosterone sulfate. 3'-Phosphoadenylyl sulfate + Dehydroepiandrosterone <=> Adenosine 3',5'-bisphosphate + Dehydroepiandrosterone sulfate (R03405, EC 2.8.2.2). Catalysed by alcohol sulfotransferase: 139939759.
* Estrone <=> Estradiol-17beta. Estradiol-17beta + NAD+ <=> Estrone + NADH + H+ (R02352, EC 1.1.1.62). Catalysed by 17beta-estradiol 17-dehydrogenase / very-long-chain 3-oxoacyl-CoA reductase: 139942469; 17beta-estradiol 17-dehydrogenase / 3alpha(17beta)-hydroxysteroid dehydrogenase (NAD+): 139953839; 17beta-estradiol 17-dehydrogenase / 3alpha(17beta)-hydroxysteroid dehydrogenase (NAD+) / 3-oxoacyl-[acyl-carrier protein] reductase alpha subunit: 139948247; 17beta-estradiol 17-dehydrogenase / 3beta-hydroxysteroid 3-dehydrogenase: 139948297.
* Estriol <=> 16alpha-Hydroxyestrone. Estriol + NAD+ <=> 16alpha-Hydroxyestrone + NADH + H+ (R04681, EC 1.1.1.62). Catalysed by 17beta-estradiol 17-dehydrogenase / very-long-chain 3-oxoacyl-CoA reductase: 139942469; 17beta-estradiol 17-dehydrogenase / 3alpha(17beta)-hydroxysteroid dehydrogenase (NAD+): 139953839; 17beta-estradiol 17-dehydrogenase / 3alpha(17beta)-hydroxysteroid dehydrogenase (NAD+) / 3-oxoacyl-[acyl-carrier protein] reductase alpha subunit: 139948247; 17beta-estradiol 17-dehydrogenase / 3beta-hydroxysteroid 3-dehydrogenase: 139948297.
* Estriol <=> 16alpha-Hydroxyestrone. Estriol + NADP+ <=> 16alpha-Hydroxyestrone + NADPH + H+ (R04682, EC 1.1.1.62). Catalysed by 17beta-estradiol 17-dehydrogenase / very-long-chain 3-oxoacyl-CoA reductase: 139942469; 17beta-estradiol 17-dehydrogenase / 3alpha(17beta)-hydroxysteroid dehydrogenase (NAD+): 139953839; 17beta-estradiol 17-dehydrogenase / 3alpha(17beta)-hydroxysteroid dehydrogenase (NAD+) / 3-oxoacyl-[acyl-carrier protein] reductase alpha subunit: 139948247; 17beta-estradiol 17-dehydrogenase / 3beta-hydroxysteroid 3-dehydrogenase: 139948297.
* Estrone <=> Estradiol-17beta. Estradiol-17beta + NADP+ <=> Estrone + NADPH + H+ (R02353, EC 1.1.1.62). Catalysed by 17beta-estradiol 17-dehydrogenase / very-long-chain 3-oxoacyl-CoA reductase: 139942469; 17beta-estradiol 17-dehydrogenase / 3alpha(17beta)-hydroxysteroid dehydrogenase (NAD+): 139953839; 17beta-estradiol 17-dehydrogenase / 3alpha(17beta)-hydroxysteroid dehydrogenase (NAD+) / 3-oxoacyl-[acyl-carrier protein] reductase alpha subunit: 139948247; 17beta-estradiol 17-dehydrogenase / 3beta-hydroxysteroid 3-dehydrogenase: 139948297.
* Thymine <=> Thymidine. Thymidine + Orthophosphate <=> Thymine + 2-Deoxy-D-ribose 1-phosphate (R01570, EC 2.4.2.4). Catalysed by thymidine phosphorylase: 139945962.
* Thymidine <=> dTMP. ATP + Thymidine <=> ADP + dTMP (R01567, EC 2.7.1.145, 2.7.1.21). Catalysed by thymidine kinase: 139951062; deoxynucleoside kinase: 139934361.
* dTTP <=> dTMP. dTTP + H2O <=> dTMP + Diphosphate (R11323, EC 3.6.1.9). Catalysed by ectonucleotide pyrophosphatase/phosphodiesterase family member 1/3: 139952066, 139952067.
* Thymidine <=> dTMP. dTMP + H2O <=> Thymidine + Orthophosphate (R01569, EC 3.1.3.5, 3.1.3.89). Catalysed by 5'-nucleotidase: 139934745; 5'-deoxynucleotidase: 139950002.
* Thomsen-Friedenreich antigen <=> Sialyl T antigen. CMP-N-acetylneuraminate + Thomsen-Friedenreich antigen <=> CMP + Sialyl T antigen (R05913, EC 2.4.3.4). Catalysed by beta-galactoside alpha-2,3-sialyltransferase (sialyltransferase 4A): 139948773.
* Sialyl T antigen <=> (Gal)1 (GalNAc)1 (Neu5Ac)2 (Ser/Thr)1. CMP-N-acetylneuraminate + Sialyl T antigen <=> CMP + G00027 (R05914, EC 2.4.3.7). Catalysed by N-acetylgalactosaminide alpha-2,6-sialyltransferase (sialyltransferase 7C): 139948003; N-acetylgalactosaminide alpha-2,6-sialyltransferase (sialyltransferase 7D): 139946152.
* Biotin <=> Biotinyl-5'-AMP. ATP + Biotin <=> Diphosphate + Biotinyl-5'-AMP (R01074, EC 6.3.4.10, 6.3.4.11, 6.3.4.15, 6.3.4.9). Catalysed by biotin---protein ligase: 139947097.
* Biotinyl-5'-AMP <=> Holo-[carboxylase]. Biotinyl-5'-AMP + Apo-[carboxylase] <=> AMP + Holo-[carboxylase] (R05145, EC 6.3.4.10, 6.3.4.11, 6.3.4.15, 6.3.4.9). Catalysed by biotin---protein ligase: 139947097.
* HCO3- <=> CO2. HCO3- + H+ <=> CO2 + H2O (R10092, EC 4.2.1.1). Catalysed by carbonic anhydrase 2: 139935129; carbonic anhydrase 4: 139938514.
* Starch <=> Dextrin. Starch <=> Dextrin + Maltose (R02112, EC 3.2.1.1). Catalysed by alpha-amylase: 139946541.
* Maltodextrin <=> Maltose. Maltodextrin + H2O <=> Maltose (R11262, EC 3.2.1.1). Catalysed by alpha-amylase: 139946541.
* Maltose <=> D-Glucose. Maltose + H2O <=> 2 D-Glucose (R00028, EC 3.2.1.20). Catalysed by lysosomal alpha-glucosidase: 139944823.
* S-Adenosyl-L-homocysteine <=> S-Adenosyl-L-methionine. S-Adenosyl-L-methionine + Glycine <=> S-Adenosyl-L-homocysteine + Sarcosine (R00367, EC 2.1.1.20). Catalysed by glycine N-methyltransferase: 139948417.
* 6-Pyruvoyltetrahydropterin <=> 6-Lactoyl-5,6,7,8-tetrahydropterin. 6-Lactoyl-5,6,7,8-tetrahydropterin + NADP+ <=> 6-Pyruvoyltetrahydropterin + NADPH + H+ (R04285, EC 1.1.1.21). Catalysed by aldehyde reductase: 139940349.
* 6-Lactoyl-5,6,7,8-tetrahydropterin <=> Tetrahydrobiopterin. Tetrahydrobiopterin + NADP+ <=> 6-Lactoyl-5,6,7,8-tetrahydropterin + NADPH + H+ (R01813, EC 1.1.1.153). Catalysed by sepiapterin reductase: 139940797.
* Tetrahydrobiopterin <=> Dihydrobiopterin. Dihydrobiopterin + NADH + H+ <=> Tetrahydrobiopterin + NAD+ (R01793, EC 1.5.1.34). Catalysed by dihydropteridine reductase: 139941135.
* 7,8-Dihydrobiopterin <=> Sepiapterin. 7,8-Dihydrobiopterin + NADP+ <=> Sepiapterin + NADPH + H+ (R02975, EC 1.1.1.153). Catalysed by sepiapterin reductase: 139940797.
* Tetrahydrobiopterin <=> Dihydrobiopterin. Dihydrobiopterin + NADPH + H+ <=> Tetrahydrobiopterin + NADP+ (R01794, EC 1.5.1.34). Catalysed by dihydropteridine reductase: 139941135.
* 4a-Hydroxytetrahydrobiopterin <=> Dihydrobiopterin. 4a-Hydroxytetrahydrobiopterin <=> Dihydrobiopterin + H2O (R04734, EC 4.2.1.96). Catalysed by 4a-hydroxytetrahydrobiopterin dehydratase: 139951388.
* Tetrahydrobiopterin <=> 4a-Hydroxytetrahydrobiopterin. L-Tyrosine + Tetrahydrobiopterin + Oxygen <=> 3,4-Dihydroxy-L-phenylalanine + 4a-Hydroxytetrahydrobiopterin (R07212, EC 1.14.16.2). Catalysed by tyrosine 3-monooxygenase: 139939760.
* Tetrahydrobiopterin <=> 4a-Hydroxytetrahydrobiopterin. L-Tryptophan + Tetrahydrobiopterin + Oxygen <=> 5-Hydroxy-L-tryptophan + 4a-Hydroxytetrahydrobiopterin (R07213, EC 1.14.16.4). Catalysed by tryptophan 5-monooxygenase: 139939587.
* Tetrahydrobiopterin <=> 6-(1'-Hydroxy-2'-oxopropyl)-tetrahydropterin. Tetrahydrobiopterin + NADP+ <=> 6-(1'-Hydroxy-2'-oxopropyl)-tetrahydropterin + NADPH + H+ (R11764, EC 1.1.1.21). Catalysed by aldehyde reductase: 139940349.
* 6-(1'-Hydroxy-2'-oxopropyl)-tetrahydropterin <=> 6-Pyruvoyltetrahydropterin. 6-(1'-Hydroxy-2'-oxopropyl)-tetrahydropterin + NADP+ <=> 6-Pyruvoyltetrahydropterin + NADPH + H+ (R11763, EC 1.1.1.153). Catalysed by sepiapterin reductase: 139940797.
* Naringenin <=> Naringenin 7-O-beta-D-glucoside. Naringenin 7-O-beta-D-glucoside + H2O <=> Naringenin + beta-D-Glucose (R13081, EC 3.2.1.21). Catalysed by beta-glucosidase: 139942017.
* Very-long-chain acyl-CoA <=> Very-long-chain trans-2,3-dehydroacyl-CoA. Very-long-chain acyl-CoA + NADP+ <=> Very-long-chain trans-2,3-dehydroacyl-CoA + NADPH + H+ (R10828, EC 1.3.1.93). Catalysed by very-long-chain enoyl-CoA reductase: 139946331.
* (S)-4-Hydroxymandelonitrile <=> Dhurrin. Dhurrin + H2O <=> (S)-4-Hydroxymandelonitrile + beta-D-Glucose (R10035, EC 3.2.1.21). Catalysed by beta-glucosidase: 139942017.
* Sphinganine <=> Sphinganine 1-phosphate. ATP + Sphinganine <=> ADP + Sphinganine 1-phosphate (R02976, EC 2.7.1.91). Catalysed by sphingosine kinase: 139943927.
* Ethanolamine phosphate <=> Acetaldehyde. Ethanolamine phosphate + H2O <=> Acetaldehyde + Ammonia + Orthophosphate (R00748, EC 4.2.3.2). Catalysed by ethanolamine-phosphate phospho-lyase: 139952843.
* Sphinganine <=> Dihydroceramide. Dihydroceramide + H2O <=> Fatty acid + Sphinganine (R06518, EC 3.5.1.23). Catalysed by acid ceramidase: 139936547; neutral ceramidase: 139952789.
* Phytosphingosine <=> Phytoceramide. Phytoceramide + H2O <=> Fatty acid + Phytosphingosine (R06528, EC 3.5.1.23). Catalysed by acid ceramidase: 139936547; neutral ceramidase: 139952789.
* N-Acylsphingosine <=> Ceramide 1-phosphate. ATP + N-Acylsphingosine <=> ADP + Ceramide 1-phosphate (R01495, EC 2.7.1.138). Catalysed by ceramide kinase: 139954561.
* N-Acylsphingosine <=> Sphingosine. Acyl-CoA + Sphingosine <=> CoA + N-Acylsphingosine (R01496, EC 2.3.1.291). Catalysed by sphingoid base N-palmitoyltransferase: 139949312.
* Sphingosine <=> Psychosine. Psychosine + H2O <=> D-Galactose + Sphingosine (R13179, EC 3.2.1.46). Catalysed by galactosylceramidase: 139940624.
* N-Acylsphingosine <=> Glucosylceramide. Glucosylceramide + H2O <=> D-Glucose + N-Acylsphingosine (R01498, EC 3.2.1.45). Catalysed by non-lysosomal glucosylceramidase: 139942309.
* N-Acylsphingosine <=> Sphingomyelin. Sphingomyelin + H2O <=> N-Acylsphingosine + Choline phosphate (R02541, EC 3.1.4.12). Catalysed by sphingomyelin phosphodiesterase: 139949621; sphingomyelin phosphodiesterase 2: 139939770; sphingomyelin phosphodiesterase 3: 139935144; sphingomyelin phosphodiesterase 4: 139939149; ectonucleotide pyrophosphatase/phosphodiesterase family member 7: 139952606.
* N-Acylsphingosine <=> Galactosylceramide. Galactosylceramide + H2O <=> D-Galactose + N-Acylsphingosine (R03617, EC 3.2.1.46). Catalysed by galactosylceramidase: 139940624.
* Galactosylceramide <=> Sulfatide. Sulfatide + H2O <=> Galactosylceramide + Sulfate (R04856, EC 3.1.6.8). Catalysed by arylsulfatase A: 139944798.
* S-(Hydroxymethyl)glutathione <=> S-Formylglutathione. S-(Hydroxymethyl)glutathione + NAD+ <=> S-Formylglutathione + NADH + H+ (R06983, EC 1.1.1.284). Catalysed by S-(hydroxymethyl)glutathione dehydrogenase / alcohol dehydrogenase: 139952984.
* S-Formylglutathione <=> Formate. S-Formylglutathione + H2O <=> Formate + Glutathione (R00527, EC 3.1.2.12). Catalysed by S-formylglutathione hydrolase: 139944887.
* (GlcNAc)2 (Man)5 (Asn)1 <=> (GlcNAc)3 (Man)5 (Asn)1. UDP-N-acetyl-D-glucosamine + G00012 <=> UDP + G00013 (R05983, EC 2.4.1.101). Catalysed by alpha-1,3-mannosyl-glycoprotein beta-1,2-N-acetylglucosaminyltransferase: 139937248.
* (GalNAc)2 (GlcA)1 (S)2 <=> DWA-2. G12336 + H2O <=> DWA-2 + N-Acetylgalactosamine 4-sulfate (R07825, EC 3.2.1.35). Catalysed by hyaluronoglucosaminidase: 139954176.
* Molybdoenzyme molybdenum cofactor <=> Thio-molybdenum cofactor. Molybdoenzyme molybdenum cofactor + L-Cysteine + Reduced acceptor + H+ <=> Thio-molybdenum cofactor + L-Alanine + H2O + Acceptor (R11583, EC 2.8.1.9). Catalysed by molybdenum cofactor sulfurtransferase: 139936962.
* 3-Methoxy-4-hydroxyphenylacetaldehyde <=> Homovanillate. 3-Methoxy-4-hydroxyphenylacetaldehyde + NAD+ + H2O <=> Homovanillate + NADH + H+ (R04888, EC 1.2.1.5). Catalysed by aldehyde dehydrogenase (NAD(P)+): 139943262.
* 3-Methoxy-4-hydroxyphenylacetaldehyde <=> Homovanillate. 3-Methoxy-4-hydroxyphenylacetaldehyde + NADP+ + H2O <=> Homovanillate + NADPH + H+ (R04889, EC 1.2.1.5). Catalysed by aldehyde dehydrogenase (NAD(P)+): 139943262.
* gamma-L-Glutamyl-L-cysteine <=> 5-Oxoproline + L-Cysteine (R02743, EC 4.3.2.9). Catalysed by gamma-glutamylcyclotransferase: 139934421.
* 5-Oxoproline <=> L-Glutamate. ATP + 5-Oxoproline + 2 H2O <=> ADP + Orthophosphate + L-Glutamate (R00251, EC 3.5.2.9). Catalysed by 5-oxoprolinase (ATP-hydrolysing): 139934640.
* Propanoate <=> Propanoyl-CoA. ATP + Propanoate + CoA <=> AMP + Diphosphate + Propanoyl-CoA (R00925, EC 6.2.1.17). Catalysed by propionyl-CoA synthetase: 139953654.
* D-Tagatose 6-phosphate <=> D-Tagatose 1,6-bisphosphate. D-Tagatose 6-phosphate + ATP <=> D-Tagatose 1,6-bisphosphate + ADP (R03236, EC 2.7.1.11). Catalysed by 6-phosphofructokinase 1: 139950192.
* D-Tagatose 6-phosphate <=> D-Tagatose 1,6-bisphosphate. CTP + D-Tagatose 6-phosphate <=> CDP + D-Tagatose 1,6-bisphosphate (R03237, EC 2.7.1.11). Catalysed by 6-phosphofructokinase 1: 139950192.
* D-Tagatose 6-phosphate <=> D-Tagatose 1,6-bisphosphate. UTP + D-Tagatose 6-phosphate <=> UDP + D-Tagatose 1,6-bisphosphate (R03238, EC 2.7.1.11). Catalysed by 6-phosphofructokinase 1: 139950192.
* D-Tagatose 6-phosphate <=> D-Tagatose 1,6-bisphosphate. ITP + D-Tagatose 6-phosphate <=> IDP + D-Tagatose 1,6-bisphosphate (R03239, EC 2.7.1.11). Catalysed by 6-phosphofructokinase 1: 139950192.
* D-myo-Inositol 1,4,5-trisphosphate <=> 1D-myo-Inositol 1,4-bisphosphate. D-myo-Inositol 1,4,5-trisphosphate + H2O <=> 1D-myo-Inositol 1,4-bisphosphate + Orthophosphate (R03394, EC 3.1.3.56). Catalysed by inositol polyphosphate 5-phosphatase INPP5A: 139940511; inositol polyphosphate 5-phosphatase INPP5J/K: 139938992.
* 1D-myo-Inositol 1,4-bisphosphate <=> myo-Inositol 4-phosphate. 1D-myo-Inositol 1,4-bisphosphate + H2O <=> myo-Inositol 4-phosphate + Orthophosphate (R03393, EC 3.1.3.57). Catalysed by inositol polyphosphate 1-phosphatase: 139949051.
* myo-Inositol 4-phosphate <=> myo-Inositol. myo-Inositol 4-phosphate + H2O <=> myo-Inositol + Orthophosphate (R01186, EC 3.1.3.25). Catalysed by myo-inositol-1(or 4)-monophosphatase: 139934987.
* D-myo-Inositol 1,4,5-trisphosphate <=> 1D-myo-Inositol 1,3,4,5-tetrakisphosphate. 1D-myo-Inositol 1,3,4,5-tetrakisphosphate + H2O <=> D-myo-Inositol 1,4,5-trisphosphate + Orthophosphate (R03434, EC 3.1.3.62). Catalysed by multiple inositol-polyphosphate phosphatase / 2,3-bisphosphoglycerate 3-phosphatase: 139952979, 139953008.
* 1D-myo-Inositol 1,3,4,5-tetrakisphosphate <=> 1D-myo-Inositol 1,3,4-trisphosphate. ATP + 1D-myo-Inositol 1,3,4-trisphosphate <=> ADP + 1D-myo-Inositol 1,3,4,5-tetrakisphosphate (R03428, EC 2.7.1.159). Catalysed by inositol-1,3,4-trisphosphate 5/6-kinase / inositol-tetrakisphosphate 1-kinase: 139947555.
* D-myo-Inositol 1,4,5-trisphosphate <=> 1D-myo-Inositol 1,4,5,6-tetrakisphosphate. ATP + D-myo-Inositol 1,4,5-trisphosphate <=> ADP + 1D-myo-Inositol 1,4,5,6-tetrakisphosphate (R05800, EC 2.7.1.151). Catalysed by inositol-polyphosphate multikinase: 139953048.
* 1D-myo-Inositol 1,4,5,6-tetrakisphosphate <=> 1D-myo-Inositol 1,3,4,5,6-pentakisphosphate. ATP + 1D-myo-Inositol 1,4,5,6-tetrakisphosphate <=> ADP + 1D-myo-Inositol 1,3,4,5,6-pentakisphosphate (R05801, EC 2.7.1.151). Catalysed by inositol-polyphosphate multikinase: 139953048.
* 4-Aminobutyraldehyde <=> 4-Aminobutanoate. 4-Aminobutyraldehyde + NADP+ + H2O <=> 4-Aminobutanoate + NADPH + H+ (R01986, EC 1.2.1.3). Catalysed by aldehyde dehydrogenase (NAD+): 139941353, 139941585; aldehyde dehydrogenase family 9 member A1: 139948431; aldehyde dehydrogenase family 7 member A1: 139942021.
* 4-Aminobutyraldehyde <=> 4-Aminobutanoate. 4-Aminobutyraldehyde + NAD+ + H2O <=> 4-Aminobutanoate + NADH + H+ (R02549, EC 1.2.1.3). Catalysed by aldehyde dehydrogenase (NAD+): 139941353, 139941585; aldehyde dehydrogenase family 9 member A1: 139948431; aldehyde dehydrogenase family 7 member A1: 139942021.

The pathway described above: Metabolic pathways - Asterias amurensis (Northern Pacific seastar)
KEGG pathway aamu01100
